Steroid biosynthesis in Leptospira borgpetersenii serovar Hardjo-bovis str. L550
Subsystem of 355276.3 (emmamglass/PATHGENN), a genome-scale metabolic model of Leptospira borgpetersenii serovar Hardjo-bovis str. L550. It holds 5 reactions and 3 genes.
The model file names no subsystems; reactions are grouped by the subsystem or pathway that their identifiers have in BiGG, VMH, KEGG or MetaCyc, so a group may be only a fragment of its pathway.
Gene identifiers with a prefix, such as lbj:LBJ_2710, appear to be sequence matches in KEGG and can belong to other species.

reaction | equation | compartment | EC | gene rule | PMID
rxn01066_c: cholesterol ester acylhydrolase | Cholesterol ester + H2O <=> Carboxylic acid + H+ + Cholesterol | cytosol | 3.1.1.13 | lbj:LBJ_2710 or lbl:LBL_0364 | -
rxn15679_c: 5alpha-cholest-7-en-3beta-ol, NAD(P)H:oxygen 5-oxidoreductase | Episterol + NADP <=> 5-Dehydroepisterol + NADPH + H+ | cytosol | 1.14.21.6 | lbj:LBJ_0847 | -
rxn33738_c: R07491 | Episterol <=> 2 H+ + 5-Dehydroepisterol | cytosol | 1.14.21.6, 1.3.3.- | lbj:LBJ_0847 | -
rxn07317_c: rxn07317 | delta7-Avenasterol <=> 5-Dehydroavenasterol + 2 H+ | cytosol | 1.14.21.6 | lbj:LBJ_0847 | -
rxn35629_c: Delta7-Sterol-C5(6)-Desaturase | Lathosterol + NADPH + O2 + H+ => Provitamin D3 + 2 H2O + NADP | cytosol | 1.14.21.6 | lbj:LBJ_0847 | -

Genes: lbj:LBJ_2710, lbl:LBL_0364, lbj:LBJ_0847